Tropane, piperidine and pyridine alkaloid biosynthesis in Xanthomonas campestris pv. campestris (strain 8004)
Subsystem of Path2Models BMID000000141942, a genome-scale metabolic model of Xanthomonas campestris pv. campestris (strain 8004). It holds 6 reactions and 8 genes.
The model assigns no subsystems; reactions are grouped by the KEGG pathway of their KEGG reaction, so a group may be only a fragment of its pathway. Arrows are two-way because the pipeline did not curate directions.

reaction | equation | compartment | EC | gene rule | PMID
MNXR32168_i: L-Phenylalanine:2-oxoglutarate aminotransferase | 2-oxoglutarate + L-phenylalanine <=> keto-phenylpyruvate + L-glutamate | intracellular | 2.6.1.1, 2.6.1.24, 2.6.1.42, 2.6.1.5, 2.6.1.57, 2.6.1.58, 2.6.1.60, 2.6.1.7, 2.6.1.9 | XC_0100 or XC_0889 or XC_2379 or XC_2665 or MetaCyc_GCQG_98_MONOMER | -
MNXR8072_i: L-phenylalanine:pyruvate aminotransferase | pyruvate + L-phenylalanine <=> keto-phenylpyruvate + L-alanine zwitterion | intracellular | 2.6.1.58 | XC_0100 or XC_0889 or XC_2379 or XC_2665 | -
MNXR7102_i: pseudotropine:NADP+ 3-oxidoreductase | H(+) + tropiniumone + NADPH <=> pseudotropinium + NADP(+) | intracellular | 1.1.1.206, 1.1.1.236 | XC_3830 or MetaCyc_GCQG_3855_MONOMER | -
MNXR8092_i: (E)-cinnamoyl-CoA:(R)-phenyllactate CoA-transferase | (R)-3-phenyllactate + (E)-cinnamoyl-CoA(4-) <=> (R)-phenyllactoyl-CoA(4-) + (2E)-3-phenylprop-2-enoate | intracellular | 2.8.3.17 | MetaCyc_GCQG_4152_MONOMER | -
MNXR7284_i: L-Lysine:NAD+ 6-oxidoreductase (deaminating) | H2O + L-lysinium(1+) + NAD(+) <=> H(+) + NADH(2-) + NH4(+) + allysine zwitterion | intracellular | 1.4.1.18 | - | -
MNXR317_i: (S)-2-Amino-6-oxohexanoate hydro-lyase (spontaneous) | H(+) + H2O + L-1-piperideine-6-carboxylate <=> allysine zwitterion | intracellular | 1.4.1.18 | - | -